P3_B3 (Mvgnu/glyclact): Butanoate metabolism
Organism: an organism or community that the file does not name
13 reactions and 8 genes.
The model file names no subsystems; reactions are grouped by the subsystem or pathway that their identifiers have in BiGG, VMH, KEGG or MetaCyc, so a group may be only a fragment of its pathway.

reaction | equation | compartment | EC | gene rule | PMID
ALCD4y: Alcohol dehydrogenase (butanol) NADP depnedent | Butanol + NADP+ => Butanal + H+ + NADPH | cytosol | 1.1.1.-, 1.1.1.1, 1.1.1.188, 1.1.1.2, 1.1.1.21 | - | -
BTS: Butanol synthase | Butanal + H+ + NADH <=> 1-Butanol + NAD+ | cytosol | 1.1.1.- | KONNABIK_02458 | -
BTS_nadph: Butanol synthase (NADPH) | Butanal + H+ + NADPH => 1-Butanol + NADP+ | cytosol | 1.1.1.-, 1.1.1.1, 1.1.1.188, 1.1.1.2, 1.1.1.21 | - | -
BDH: 3-HYDROXYBUTYRATE-DEHYDROGENASE-RXN | (R)-3-Hydroxybutanoate + NAD+ <=> Acetoacetate + H+ + NADH | cytosol | 1.1.1.30 | KONNABIK_02858 | -
BTDD_RR: R R  butanediol dehydrogenase | R R 2 3 Butanediol + NAD+ <=> R Acetoin + H+ + NADH | cytosol | 1.1.1.4 | KONNABIK_03877 | -
ACTD: Acetoin dehydrogenase | R Acetoin + NAD+ => Diacetyl + H+ + NADH | cytosol | 1.1.1.303 | KONNABIK_00814 | -
ACTD_1 | Diacetyl + NADH + H+ => R Acetoin + NAD+ | cytosol | - | KONNABIK_00172 | -
ACTDa: Acetoin dehydrogenase | R Acetoin + NADP+ => Diacetyl + H+ + NADPH | cytosol | - | KONNABIK_00814 | -
SAOR | Diacetyl + NADH + H+ => S-acetoin + NAD+ | cytosol | - | KONNABIK_00172 | -
AAAN | Acetaldehyde + Acetyl-CoA + H+ + NADH <=> S-acetoin + CoA + NAD+ | cytosol | - | - | -
HCO3E: HCO3 equilibration reaction | CO2 + H2O <=> H+ + Bicarbonate | cytosol | 4.2.1.1 | KONNABIK_00989 or KONNABIK_02057 or KONNABIK_02583 (can also be spontaneous) | -
HMGL_2 | Hydroxymethylglutaryl CoA => Acetoacetate + Acetyl-CoA | cytosol | - | - | -
VACOAI_2 | 4 H+ + Vinylacetyl-CoA <=> Crotonyl-CoA | cytosol | - | - | -

Genes: KONNABIK_00814, KONNABIK_00172, KONNABIK_02858, KONNABIK_03877, KONNABIK_02458, KONNABIK_00989, KONNABIK_02057, KONNABIK_02583